One subsystem of Bordetella_SEED_model (YongNie-PKU/GSMM-models), a genome-scale metabolic model of an organism or community that the file does not name: 12 reactions and 10 genes.
The model file names no subsystems; reactions are grouped by the subsystem or pathway that their identifiers have in BiGG, VMH, KEGG or MetaCyc, so a group may be only a fragment of its pathway.

1. D-erythrose 4-phosphate:NAD+ oxidoreductase, EC 1.2.1.72
   H2O + NAD + D-Erythrose4-phosphate -> NADH + 2 H+ + 4-Phosphoerythronate  (cytosol_0)
   Genes: ASC66034.1

2. NAD-dependent threonine 4-phosphate dehydrogenase, EC 1.1.1.262
   NAD + 4-(Phosphonooxy)-threonine <-> NADH + H+ + 2-Amino-3-oxo-4-phosphonooxybutyrate  (cytosol_0)
   Genes: (ASC66773.1 or ASC63047.1) or (ASC63047.1 or ASC66773.1)

3. rxn05116
   H+ + 2-Amino-3-oxo-4-phosphonooxybutyrate -> CO2 + 3-Amino-2-oxopropyl phosphate  (cytosol_0)
   Genes: ASC66773.1 or ASC63047.1

4. pyridoxine 5'-phosphate synthase, EC 2.6.99.2
   1-deoxy-D-xylulose5-phosphate + 3-Amino-2-oxopropyl phosphate -> 2 H2O + Phosphate + H+ + Pyridoxine phosphate  (cytosol_0)
   Genes: ASC66743.1

5. ATP pyridoxine 5 phosphotransferase, EC 2.7.1.-, 2.7.1.35
   ATP + Pyridoxol <-> ADP + H+ + Pyridoxine phosphate  (cytosol_0)
   Genes: ASC66384.1 or ASC62794.1

6. Pyridoxine 5-phosphate:oxygen oxidoreductase (deaminating), EC 1.4.3.5
   O2 + Pyridoxine phosphate -> Pyridoxal phosphate + H2O2  (cytosol_0)
   Genes: ASC63828.1

7. ATP:pyridoxal 5'-phosphotransferase, EC 2.7.1.35
   ATP + Pyridoxal <-> ADP + Pyridoxal phosphate + H+  (cytosol_0)
   Genes: ASC66384.1 or ASC62794.1

8. O-Phospho-4-hydroxy-L-threonine phospho-lyase (adding water), EC 4.2.3.1
   H2O + 4-(Phosphonooxy)-threonine -> Phosphate + 4-Hydroxy-L-threonine  (cytosol_0)
   Genes: ASC63005.1

9. ATP:pyridoxal 5'-phosphotransferase, EC 2.7.1.35
   ATP + PM <-> ADP + H+ + Pyridoxamine phosphate  (cytosol_0)
   Genes: ASC66384.1 or ASC62794.1

10. Pyridoxamine-5'-phosphate:oxygen oxidoreductase (deaminating), EC 1.4.3.5
   H2O + O2 + Pyridoxamine phosphate -> NH3 + Pyridoxal phosphate + H2O2  (cytosol_0)
   Genes: ASC63828.1

11. O-Phospho-4-hydroxy-L-threonine:2-oxoglutarate aminotransferase, EC 2.6.1.52
   2-Oxoglutarate + 4-(Phosphonooxy)-threonine <-> L-Glutamate + 2-Oxo-3-hydroxy-4-phosphobutanoate  (cytosol_0)
   Genes: ASC63167.1 or ASC68820.1

12. Pyridoxal 5 phosphate synthase
   L-Glutamine + Glyceraldehyde3-phosphate + D-Ribulose5-phosphate -> Pyridoxal phosphate + H+ + 3 H2O + Phosphate + L-Glutamate  (cytosol_0)
   Genes: unknown gene

Genes: ASC66743.1, ASC66034.1, ASC63828.1, ASC66773.1, ASC63047.1, ASC66384.1, ASC62794.1, ASC63005.1, ASC63167.1, ASC68820.1

Subsystem: Vitamin B6 metabolism